One subsystem of P3_G9 (Mvgnu/glyclact), a genome-scale metabolic model of an organism or community that the file does not name: 3 reactions and 4 genes.
The model file names no subsystems; reactions are grouped by the subsystem or pathway that their identifiers have in BiGG, VMH, KEGG or MetaCyc, so a group may be only a fragment of its pathway.

1. Glutathione peroxidase, EC 1.11.1.9
   2 Reduced glutathione + Hydrogen peroxide -> Oxidized glutathione + 2 H2O  (extracellular space)
   Genes: FAFGDGMC_03579

2. Glutathione peridoxase, EC 1.11.1.9
   2 Reduced glutathione + Hydrogen peroxide -> Oxidized glutathione + 2 H2O  (cytosol)
   Genes: FAFGDGMC_01141 or FAFGDGMC_03499 or FAFGDGMC_03579

3. Glutathione hydralase (periplasmic), EC 3.4.19.13
   Reduced glutathione + H2O -> Cys Gly + L-Glutamate  (cytosol)
   Genes: FAFGDGMC_03518

Subsystem: Glutathione metabolism